Arachidonic acid metabolism in Saccharomyces cerevisiae S288C
Subsystem of The Consensus Genome-Scale Metabolic Model of Yeast (hongzhonglu/digital_cell_course), a genome-scale metabolic model of Saccharomyces cerevisiae S288C. It holds 6 reactions and 1 gene.

reaction | equation | compartment | EC | gene rule | PMID
leukotriene A4 hydrolase | H2O + leukotriene A4 <-> (5S,6S)-di-HETE | cytoplasm | 3.3.2.6 | LAP2 | 11601994
leukotriene A4 hydrolase | H2O + leukotriene A4 <-> (5S,6S)-di-HETE | nucleus | 3.3.2.6 | LAP2 | 11601994
leukotriene A4 hydrolase | H2O + leukotriene A4 <-> Delta(6)-trans,Delta(8)-cis-leukotriene B4 | cytoplasm | 3.3.2.6 | LAP2 | 11601994
leukotriene A4 hydrolase | H2O + leukotriene A4 <-> Delta(6)-trans,Delta(8)-cis-leukotriene B4 | nucleus | 3.3.2.6 | LAP2 | 11601994
leukotriene A4 hydrolase | H2O + leukotriene A4 <-> leukotriene B4 | cytoplasm | 3.3.2.6 | LAP2 | 11601994
leukotriene A4 hydrolase | H2O + leukotriene A4 <-> leukotriene B4 | nucleus | 3.3.2.6 | LAP2 | 11601994